One subsystem of AGORA 1.03 Raoultella planticola ATCC 33531, a genome-scale metabolic model of Raoultella planticola ATCC 33531: 19 reactions and 14 genes.

1. Cobinamide adenyltransferase, EC 2.5.1.17
   ATP + Cobinamide + H+ <=> Adenosyl cobinamide + triphosphate(5-)  (cytosol)
   Genes: g.242501.CDS.4664

2. Adenosyl cobinamide kinase, EC 2.7.1.156
   Adenosyl cobinamide + ATP => Adenosyl cobinamide phosphate + ADP + H+  (cytosol)
   Genes: g.242501.CDS.1606 or g.242501.CDS.891

3. Adenosyl cobinamide phosphate guanyltransferase, EC 2.7.7.62
   Adenosyl cobinamide phosphate + GTP + H+ => Adenosine-GDP-cobinamide + Diphosphate  (cytosol)
   Genes: g.242501.CDS.1606

4. Adenosylcobalamin 5-phosphate synthase, EC 2.7.8.26
   Adenosine-GDP-cobinamide + N1-(alpha-D-ribosyl)-5,6-dimethylbenzimidazole => Adenosylcobalamin + GMP + H+  (cytosol)
   Genes: g.242501.CDS.1477

5. Adenosyl cobinamide kinase (GTP)
   Adenosyl cobinamide + GTP => Adenosyl cobinamide phosphate + GDP + H+  (cytosol)
   Genes: g.242501.CDS.1606 or g.242501.CDS.891

6. precorrin-8X methylmutase, EC 5.4.99.60
   cobalt-precorrin 8 <=> Cobyrinate  (cytosol)
   Genes: g.242501.CDS.3352 or g.242501.CDS.3971

7. Oxygen Independent coproporphyrinogen-III oxidase, EC 1.3.98.3, 1.3.99.22
   2 S-Adenosyl-L-methionine + Coproporphyrinogen III => 2 CO2 + 2 5-Deoxyadenosine + 2 L-methionine + Protoporphyrinogen IX  (cytosol)
   Genes: g.242501.CDS.94

8. protoporphyrinogen oxidase (anaerobic), EC 1.3.3.4
   3 Fumarate + Protoporphyrinogen IX => Protoporphyrin + 3 Succinate  (cytosol)
   Genes: g.242501.CDS.175

9. cob(I)yrinic acid a,c-diamide adenosyltransferase, EC 2.5.1.17
   ATP + Cob(I)yrinate a,c diamide + H+ => Adenosyl cobyrinate diamide + triphosphate(5-)  (cytosol)
   Genes: g.242501.CDS.4664

10. adenosylcobyric acid synthase (glutamine-hydrolysing), EC 6.3.5.10
   Adenosyl cobyrinate diamide + 4 ATP + 4 L-glutamine + 4 H2O => adenosyl-cobyric acid + 4 ADP + 4 L-glutamate(1-) + 4 H+ + 4 phosphate  (cytosol)
   Genes: g.242501.CDS.1286

11. adenosylcobinamide-phosphate synthase, EC 6.3.1.10
   adenosyl-cobyric acid + 1-Aminopropan-2-ol + ATP => Adenosyl cobinamide + ADP + H+ + phosphate  (cytosol)
   Genes: g.242501.CDS.1895

12. adenosylcobinamide-phosphate synthase, EC 6.3.1.10
   adenosyl-cobyric acid + D-1-Aminopropan-2-ol O-phosphate + ATP => Adenosyl cobinamide phosphate + ADP + H+ + phosphate  (cytosol)
   Genes: g.242501.CDS.1895

13. precorrin-8X methylmutase, EC 5.4.99.61
   H+ + Precorrin 8 => Hydrogenobyrinate  (cytosol)
   Genes: g.242501.CDS.3352 or g.242501.CDS.3971

14. alpha-ribazole 5-phosphate phosphatase, EC 3.1.3.73
   N1-(5-Phospho-alpha-D-ribosyl)-5,6-dimethylbenzimidazole + H2O => phosphate + N1-(alpha-D-ribosyl)-5,6-dimethylbenzimidazole  (cytosol)
   Genes: g.242501.CDS.4302

15. threonine-phosphate decarboxylase
   H+ + L-Threonine O-3-phosphate => D-1-Aminopropan-2-ol O-phosphate + CO2  (cytosol)
   Genes: g.242501.CDS.1231

16. S adenosyl L methionine uroporphyrinogen III C methyltransferase
   S-Adenosyl-L-methionine + Uroporphyrinogen III <=> S-Adenosyl-L-homocysteine + H+ + Precorrin 1  (cytosol)
   Genes: g.242501.CDS.1209 or g.242501.CDS.1211

17. S adenosyl L methionine precorrin 1 C methyltransferase
   S-Adenosyl-L-methionine + Precorrin 1 <=> S-Adenosyl-L-homocysteine + dihydrosirohydrochlorin  (cytosol)
   Genes: g.242501.CDS.1211 or g.242501.CDS.1209

18. sirohydrochlorin dehydrogenase (NAD), EC 1.3.1.76
   dihydrosirohydrochlorin + NAD+ => H+ + NADH + sirohydrochlorin  (cytosol)
   Genes: unknown gene

19. sirohydrochlorin ferrochelatase, EC 4.99.1.4
   Fe2+ + sirohydrochlorin => 3 H+ + Siroheme  (cytosol)
   Genes: g.242501.CDS.1209 or g.242501.CDS.1211

Genes: g.242501.CDS.1606, g.242501.CDS.1895, g.242501.CDS.1286, g.242501.CDS.891, g.242501.CDS.1477, g.242501.CDS.4664, g.242501.CDS.3352, g.242501.CDS.3971, g.242501.CDS.94, g.242501.CDS.1211, g.242501.CDS.1209, g.242501.CDS.175, g.242501.CDS.4302, g.242501.CDS.1231

Subsystem: Vitamin B12 metabolism